Sulfur cycle - Paenibacillus mucilaginosus 3016
KEGG pathway pmq01320
Organism: Paenibacillus mucilaginosus 3016 (Prokaryotes > Bacteria > Bacilli > Paenibacillus)
Genes are placed on KEGG's reference pathway by orthology. The organism may not use every step.
Class: Pathway map

[Assimilatory sulfate reduction, sulfate => H2S (module M00176, complete in this genome)]
(1) Sulfate => Adenylyl sulfate. ATP + Sulfate <=> Diphosphate + Adenylyl sulfate (R00529, EC 2.7.7.4). Catalysed by sulfate adenylyltransferase: PM3016_7035.
(2) Adenylyl sulfate => 3'-Phosphoadenylyl sulfate. ATP + Adenylyl sulfate <=> ADP + 3'-Phosphoadenylyl sulfate (R00509, EC 2.7.1.25). Catalysed by adenylylsulfate kinase: PM3016_3734.
(3) 3'-Phosphoadenylyl sulfate => Sulfite. Thioredoxin + 3'-Phosphoadenylyl sulfate <=> Thioredoxin disulfide + Sulfite + Adenosine 3',5'-bisphosphate (R02021, EC 1.8.4.8). Catalysed by phosphoadenosine phosphosulfate reductase: PM3016_7036.
(4) Sulfite => Hydrogen sulfide. Hydrogen sulfide + 3 NADP+ + 3 H2O <=> Sulfite + 3 NADPH + 3 H+ (R00858, EC 1.8.1.2). Catalysed by sulfite reductase (NADPH) flavoprotein alpha-component: PM3016_2054, PM3016_4506; sulfite reductase (NADPH) hemoprotein beta-component: PM3016_4505.

[Further reactions]
  Hydrogen sulfide => L-Cysteine. O-Acetyl-L-serine + Hydrogen sulfide <=> L-Cysteine + Acetate (R00897, EC 2.5.1.47). Catalysed by cysteine synthase: PM3016_4950, PM3016_6421, PM3016_7114.

[Other genes on the map]
  PM3016_2796: DoxX family protein [K16937; EC 1.8.5.2]
  PM3016_380: DoxX family protein [K16937; EC 1.8.5.2]
  PM3016_4408: DoxX family protein [K16937; EC 1.8.5.2]

[Modules complete in this genome]
  Cysteine biosynthesis, serine => cysteine (M00021)
  Assimilatory sulfate reduction, sulfate => H2S (M00176)
